# Purine metabolism - Arthrobacter sp. TES
KEGG pathway artt00230
Organism: Arthrobacter sp. TES (Prokaryotes > Bacteria > Actinomycetota > Arthrobacter)
Derived from the reference map by orthology, which does not show that the pathway is active here.
Only part of this genome's gene assignments is listed here.
Class: Metabolism > Nucleotide metabolism

[De novo purine biosynthesis, PRPP + glutamine => IMP (module M00048, complete in this genome)]
Step 1: 5-Phospho-alpha-D-ribose 1-diphosphate + L-Glutamine => 5-Phosphoribosylamine. Reaction R01072.
Step 2: 5-Phosphoribosylamine => 5'-Phosphoribosylglycinamide. ATP + 5-Phosphoribosylamine + Glycine <=> ADP + Orthophosphate + 5'-Phosphoribosylglycinamide (R04144, EC 6.3.4.13). Catalysed by phosphoribosylamine---glycine ligase: purD (IG195_11625).
Step 3: 5'-Phosphoribosylglycinamide => 5'-Phosphoribosyl-N-formylglycinamide. 10-Formyltetrahydrofolate + 5'-Phosphoribosylglycinamide <=> Tetrahydrofolate + 5'-Phosphoribosyl-N-formylglycinamide (R04325, EC 2.1.2.2). Catalysed by phosphoribosylglycinamide formyltransferase 1: IG195_02650.
Step 4: 5'-Phosphoribosyl-N-formylglycinamide => 2-(Formamido)-N1-(5'-phosphoribosyl)acetamidine. ATP + 5'-Phosphoribosyl-N-formylglycinamide + L-Glutamine + H2O <=> ADP + Orthophosphate + 2-(Formamido)-N1-(5'-phosphoribosyl)acetamidine + L-Glutamate (R04463, EC 6.3.5.3). Catalysed by phosphoribosylformylglycinamidine synthase subunit PurS: purS (IG195_05135); phosphoribosylformylglycinamidine synthase subunit PurQ / glutaminase: purQ (IG195_05140); phosphoribosylformylglycinamidine synthase subunit PurL: purL (IG195_05145).
Step 5: 2-(Formamido)-N1-(5'-phosphoribosyl)acetamidine => Aminoimidazole ribotide. Reaction R04208.
Step 6: Aminoimidazole ribotide => 5-Carboxyamino-1-(5-phospho-D-ribosyl)imidazole. Reaction R07404.
Step 7: 5-Carboxyamino-1-(5-phospho-D-ribosyl)imidazole <=> 1-(5-Phospho-D-ribosyl)-5-amino-4-imidazolecarboxylate (R07405, EC 5.4.99.18). Catalysed by 5-(carboxyamino)imidazole ribonucleotide mutase: purE (IG195_02150).
Step 8: 1-(5-Phospho-D-ribosyl)-5-amino-4-imidazolecarboxylate <=> 1-(5'-Phosphoribosyl)-5-amino-4-(N-succinocarboxamide)-imidazole. Reaction R04591.
Step 9: 1-(5'-Phosphoribosyl)-5-amino-4-(N-succinocarboxamide)-imidazole <=> 1-(5'-Phosphoribosyl)-5-amino-4-imidazolecarboxamide. 1-(5'-Phosphoribosyl)-5-amino-4-(N-succinocarboxamide)-imidazole <=> Fumarate + 1-(5'-Phosphoribosyl)-5-amino-4-imidazolecarboxamide (R04559, EC 4.3.2.2). Catalysed by adenylosuccinate lyase: purB (IG195_09295).
Step 10: 1-(5'-Phosphoribosyl)-5-amino-4-imidazolecarboxamide => 1-(5'-Phosphoribosyl)-5-formamido-4-imidazolecarboxamide. 10-Formyltetrahydrofolate + 1-(5'-Phosphoribosyl)-5-amino-4-imidazolecarboxamide <=> Tetrahydrofolate + 1-(5'-Phosphoribosyl)-5-formamido-4-imidazolecarboxamide (R04560, EC 2.1.2.3). Catalysed by phosphoribosylaminoimidazolecarboxamide formyltransferase / IMP cyclohydrolase: purH (IG195_02625).
Step 11: 1-(5'-Phosphoribosyl)-5-formamido-4-imidazolecarboxamide <=> IMP. IMP + H2O <=> 1-(5'-Phosphoribosyl)-5-formamido-4-imidazolecarboxamide (R01127, EC 3.5.4.10). Catalysed by phosphoribosylaminoimidazolecarboxamide formyltransferase / IMP cyclohydrolase: purH.

[Deoxyribonucleotide biosynthesis, ADP/GDP/CDP/UDP => dATP/dGTP/dCTP/dUTP (module M00053, complete in this genome)]
Step 1: ADP => dADP. dADP + Thioredoxin disulfide + H2O <=> Thioredoxin + ADP (R02017, EC 1.17.4.1). Catalysed by ribonucleoside-diphosphate reductase alpha chain: nrdE (IG195_16455); ribonucleoside-diphosphate reductase beta chain: nrdF (IG195_16465).
Step 2: dADP <=> dATP. ATP + dADP <=> ADP + dATP (R01137, EC 2.7.4.6). Catalysed by nucleoside-diphosphate kinase: ndk (IG195_16305).
Step 3: New starting compound: GDP => dGDP. dGDP + Thioredoxin disulfide + H2O <=> GDP + Thioredoxin (R02019, EC 1.17.4.1). Catalysed by ribonucleoside-diphosphate reductase alpha chain: nrdE; ribonucleoside-diphosphate reductase beta chain: nrdF.
Step 4: dGDP <=> dGTP. ATP + dGDP <=> ADP + dGTP (R01857, EC 2.7.4.6). Catalysed by nucleoside-diphosphate kinase: ndk.
Step 5: New starting compound: CDP => dCDP. dCDP + Thioredoxin disulfide + H2O <=> Thioredoxin + CDP (R02024, EC 1.17.4.1). Catalysed by ribonucleoside-diphosphate reductase alpha chain: nrdE; ribonucleoside-diphosphate reductase beta chain: nrdF.
Step 6: dCDP => dCTP. ATP + dCDP <=> ADP + dCTP (R02326, EC 2.7.4.6). Catalysed by nucleoside-diphosphate kinase: ndk.
Step 7: New starting compound: UDP => dUDP. dUDP + Thioredoxin disulfide + H2O <=> Thioredoxin + UDP (R02018, EC 1.17.4.1). Catalysed by ribonucleoside-diphosphate reductase alpha chain: nrdE; ribonucleoside-diphosphate reductase beta chain: nrdF.
Step 8: dUDP => dUTP. ATP + dUDP <=> ADP + dUTP (R02331, EC 2.7.4.6). Catalysed by nucleoside-diphosphate kinase: ndk.

[Adenine ribonucleotide biosynthesis, IMP => ADP,ATP (module M00049, complete in this genome)]
Step 1: IMP => N6-(1,2-Dicarboxyethyl)-AMP. Reaction R01135.
Step 2: N6-(1,2-Dicarboxyethyl)-AMP => AMP. N6-(1,2-Dicarboxyethyl)-AMP <=> Fumarate + AMP (R01083, EC 4.3.2.2). Catalysed by adenylosuccinate lyase: purB.
Step 3: AMP <=> ADP. Reaction R00127 or R00333.
Step 4: ADP <=> ATP. ATP + NDP <=> ADP + Nucleoside triphosphate (R00331, EC 2.7.4.6). Catalysed by nucleoside-diphosphate kinase: ndk.

[Guanine ribonucleotide biosynthesis, IMP => GDP,GTP (module M00050, partly present)]
Step 1: IMP => Xanthosine 5'-phosphate. Reaction R01130.
Step 2: Xanthosine 5'-phosphate => GMP. ATP + Xanthosine 5'-phosphate + Ammonia <=> AMP + Diphosphate + GMP (R01230, EC 6.3.5.2). Catalysed by GMP synthase (glutamine-hydrolysing): IG195_11475. Alternatively: ATP + Xanthosine 5'-phosphate + L-Glutamine + H2O <=> AMP + Diphosphate + GMP + L-Glutamate (R01231, EC 6.3.5.2). Catalysed by GMP synthase (glutamine-hydrolysing): IG195_11475.
Step 3: GMP <=> GDP. ATP + GMP <=> ADP + GDP (R00332, EC 2.7.4.8). Catalysed by guanylate kinase: gmk (IG195_16800).
Step 4: GDP <=> GTP. ATP + GDP <=> ADP + GTP (R00330, EC 2.7.4.6). Catalysed by nucleoside-diphosphate kinase: ndk.

[Purine degradation, xanthine => urea (module M00546, partly present)]
Step 1: Xanthine => Urate. Reaction R02103 or R02107.
Step 2: Urate => 5-Hydroxyisourate. Urate + Oxygen + H2O <=> 5-Hydroxyisourate + Hydrogen peroxide (R02106, EC 1.7.3.3). Catalysed by urate oxidase: pucL (IG195_11535).
Step 3: 5-Hydroxyisourate => 5-Hydroxy-2-oxo-4-ureido-2,5-dihydro-1H-imidazole-5-carboxylate. 5-Hydroxyisourate + H2O <=> 5-Hydroxy-2-oxo-4-ureido-2,5-dihydro-1H-imidazole-5-carboxylate (R06601, EC 3.5.2.17). Catalysed by 5-hydroxyisourate hydrolase: uraH (IG195_11090).
Step 4: 5-Hydroxy-2-oxo-4-ureido-2,5-dihydro-1H-imidazole-5-carboxylate => (S)-Allantoin. 5-Hydroxy-2-oxo-4-ureido-2,5-dihydro-1H-imidazole-5-carboxylate <=> (S)-Allantoin + CO2 (R06604, EC 4.1.1.97). Catalysed by 2-oxo-4-hydroxy-4-carboxy-5-ureidoimidazoline decarboxylase: uraD (IG195_11095).
Step 5: (S)-Allantoin <=> Allantoate. (S)-Allantoin + H2O <=> Allantoate (R02425, EC 3.5.2.5). Catalysed by allantoinase: allB (IG195_11155).
Step 6: Allantoate <=> Urea. Reaction R02422.

[Further reactions]
* IMP => Inosine. IMP + H2O <=> Inosine + Orthophosphate (R01126, EC 3.1.3.5). Catalysed by 5'-nucleotidase: IG195_05400.
* AMP => Adenosine. AMP + H2O <=> Adenosine + Orthophosphate (R00183, EC 3.1.3.5). Catalysed by 5'-nucleotidase: IG195_05400.
* GMP => Guanosine. GMP + H2O <=> Guanosine + Orthophosphate (R01227, EC 3.1.3.5). Catalysed by 5'-nucleotidase: IG195_05400.
* Hypoxanthine => IMP. IMP + Diphosphate <=> Hypoxanthine + 5-Phospho-alpha-D-ribose 1-diphosphate (R01132, EC 2.4.2.8). Catalysed by hypoxanthine phosphoribosyltransferase: hpt (IG195_07250).
* dAMP <=> Deoxyadenosine. dAMP + H2O <=> Deoxyadenosine + Orthophosphate (R02088, EC 3.1.3.5). Catalysed by 5'-nucleotidase: IG195_05400.
* Xanthine => Xanthosine 5'-phosphate. Xanthosine 5'-phosphate + Diphosphate <=> Xanthine + 5-Phospho-alpha-D-ribose 1-diphosphate (R02142, EC 2.4.2.8). Catalysed by hypoxanthine phosphoribosyltransferase: hpt.
* Xanthosine 5'-phosphate => Xanthosine. Xanthosine 5'-phosphate + H2O <=> Xanthosine + Orthophosphate (R02719, EC 3.1.3.5). Catalysed by 5'-nucleotidase: IG195_05400.
* (S)-Allantoin <=> (R)(-)-Allantoin (R03925, EC 5.1.99.3). Catalysed by allantoin racemase: IG195_20870.
* Urea => HCO3- + Ammonia. Urea + 2 H2O <=> HCO3- + 2 Ammonia (R13420, EC 3.5.1.5). Catalysed by urease subunit alpha: ureC (IG195_06835).
* Carbamoyl phosphate => HCO3- + Ammonia. ATP + Ammonia + HCO3- <=> ADP + Carbamoyl phosphate + H2O (R00150, EC 2.7.2.2). Catalysed by carbamate kinase: arcC (IG195_21300).
* Guanine => GMP. GMP + Diphosphate <=> Guanine + 5-Phospho-alpha-D-ribose 1-diphosphate (R01229, EC 2.4.2.8). Catalysed by hypoxanthine phosphoribosyltransferase: hpt.
* dGTP => dGMP. dGTP + H2O <=> dGMP + Diphosphate (R01855, EC 3.6.1.-). Catalysed by XTP/dITP diphosphohydrolase: rdgB (IG195_15205).
* dGMP <=> Deoxyguanosine. dGMP + H2O <=> Deoxyguanosine + Orthophosphate (R01968, EC 3.1.3.5). Catalysed by 5'-nucleotidase: IG195_05400.
* dGMP <=> dGDP. ATP + dGMP <=> ADP + dGDP (R02090, EC 2.7.4.8). Catalysed by guanylate kinase: gmk.
* N6-Succino-2-amino-2'-deoxyadenylate => dZMP. N6-Succino-2-amino-2'-deoxyadenylate <=> dZMP + Fumarate (R12851, EC 4.3.2.2). Catalysed by adenylosuccinate lyase: purB.
* dZMP => dZDP. dZMP + ATP <=> dZDP + ADP (R12852, EC 2.7.4.8). Catalysed by guanylate kinase: gmk.
* dZDP => dZTP. dZDP + ATP <=> dZTP + ADP (R12853, EC 2.7.4.6). Catalysed by nucleoside-diphosphate kinase: ndk.
* dGTP => Deoxyguanosine. dGTP + H2O <=> Deoxyguanosine + Triphosphate (R01856, EC 3.1.5.1). Catalysed by dGTPase: IG195_01420.
* IDP <=> ITP. ATP + IDP <=> ADP + ITP (R00722, EC 2.7.4.6). Catalysed by nucleoside-diphosphate kinase: ndk.
* ITP => IMP. ITP + H2O <=> IMP + Diphosphate (R00720, EC 3.6.1.66). Catalysed by XTP/dITP diphosphohydrolase: rdgB.
* XTP => Xanthosine 5'-phosphate. XTP + H2O <=> Xanthosine 5'-phosphate + Diphosphate (R02720, EC 3.6.1.66). Catalysed by XTP/dITP diphosphohydrolase: rdgB.
* dIDP <=> dITP. ATP + dIDP <=> ADP + dITP (R03530, EC 2.7.4.6). Catalysed by nucleoside-diphosphate kinase: ndk.
* dITP => 2'-Deoxyinosine 5'-phosphate. dITP + H2O <=> 2'-Deoxyinosine 5'-phosphate + Diphosphate (R03531, EC 3.6.1.66). Catalysed by XTP/dITP diphosphohydrolase: rdgB.
* Sulfate => Adenylyl sulfate. ATP + Sulfate <=> Diphosphate + Adenylyl sulfate (R00529, EC 2.7.7.4). Catalysed by sulfate adenylyltransferase subunit 2: cysD (IG195_12660).

[Modules complete in this genome]
* De novo purine biosynthesis, PRPP + glutamine => IMP (M00048)
* Adenine ribonucleotide biosynthesis, IMP => ADP,ATP (M00049)
* Deoxyribonucleotide biosynthesis, ADP/GDP/CDP/UDP => dATP/dGTP/dCTP/dUTP (M00053)
